One subsystem of Duganella_sp_CF402_proteins_newids (pranjan77/syncom_tests), a genome-scale metabolic model of Duganella sp. CF402: 4 reactions and 6 genes.
The model file names no subsystems; reactions are grouped by the subsystem or pathway that their identifiers have in BiGG, VMH, KEGG or MetaCyc, so a group may be only a fragment of its pathway.

reaction | equation | compartment | EC | gene rule | PMID
L-alanine transaminase | 2-Oxoglutarate + L-Alanine <=> L-Glutamate + Pyruvate | cytosol | 2.6.1.2 | Duganella_sp_CF402_Ga0066743_0134 or Duganella_sp_CF402_Ga0066743_2326 | -
Aspartate transaminase | 2-Oxoglutarate + L-Aspartate <=> L-Glutamate + Oxaloacetate | cytosol | 2.6.1.1 | Duganella_sp_CF402_Ga0066743_0752 or Duganella_sp_CF402_Ga0066743_2194 or Duganella_sp_CF402_Ga0066743_4056 | -
E L-alanine-alpha-keto acid aminotransferase | L-Alanine + Oxaloacetate <=> L-Aspartate + Pyruvate | cytosol | 2.6.1.12 | - | -
Aspartate racemase | D-Aspartate <=> L-Aspartate | cytosol | 5.1.1.13 | Duganella_sp_CF402_Ga0066743_2464 | -

Subsystem: Alanine and Aspartate Metabolism